Ubiquinone and other terpenoid-quinone biosynthesis - Escherichia coli O6:K2:H1 CFT073 (UPEC)
KEGG pathway ecc00130
Organism: Escherichia coli O6:K2:H1 CFT073 (UPEC) (Prokaryotes > Bacteria > Enterobacteria > Escherichia)
Genes are placed on KEGG's reference pathway by orthology. The organism may not use every step.
Class: Metabolism > Metabolism of cofactors and vitamins

Ubiquinone (UQ), also called coenzyme Q, and plastoquinone (PQ) are electron carriers in oxidative phosphorylation and photosynthesis, respectively. The quinoid nucleus of ubiquinone is derived from the shikimate pathway; 4-hydroxybenzoate is directly formed from chorismate in bacteria, while it can be formed from either chorismate or tyrosine in yeast. The following biosynthesis of terpenoid moiety involves reactions of prenylation, decarboxylation, and three hydroxylations alternating with three methylations. The order of these reactions are somewhat different between bacteria and yeast. Phylloquinone (vitamin K1), menaquinone (vitamin K2), and tocopherol (vitamin E) are fat-soluble vitamins. Phylloquinone is a compound present in all photosynthetic plants serving as a cofactor for photosystem I-mediated electron transport. Menaquinone is an obligatory component of the electron-transfer pathway in bacteria.

Menaquinone biosynthesis, chorismate (+ polyprenyl-PP) => menaquinol (module M00116, complete in this genome):
1) Chorismate <=> Isochorismate (R01717, EC 5.4.4.2). Catalysed by isochorismate synthase: entC (c0680); menaquinone-specific isochorismate synthase: menF (c2809).
2) Isochorismate => 2-Succinyl-5-enolpyruvyl-6-hydroxy-3-cyclohexene-1-carboxylate. Isochorismate + 2-Oxoglutarate <=> 2-Succinyl-5-enolpyruvyl-6-hydroxy-3-cyclohexene-1-carboxylate + CO2 (R08165, EC 2.2.1.9). Catalysed by 2-succinyl-5-enolpyruvyl-6-hydroxy-3-cyclohexene-1-carboxylate synthase: menD (c2808).
3) 2-Succinyl-5-enolpyruvyl-6-hydroxy-3-cyclohexene-1-carboxylate => (1R,6R)-6-Hydroxy-2-succinylcyclohexa-2,4-diene-1-carboxylate. 2-Succinyl-5-enolpyruvyl-6-hydroxy-3-cyclohexene-1-carboxylate <=> (1R,6R)-6-Hydroxy-2-succinylcyclohexa-2,4-diene-1-carboxylate + Pyruvate (R08166, EC 4.2.99.20). Catalysed by 2-succinyl-6-hydroxy-2,4-cyclohexadiene-1-carboxylate synthase: yfbB (c2807).
4) (1R,6R)-6-Hydroxy-2-succinylcyclohexa-2,4-diene-1-carboxylate => 2-Succinylbenzoate. 2-Succinylbenzoate + H2O <=> (1R,6R)-6-Hydroxy-2-succinylcyclohexa-2,4-diene-1-carboxylate (R04031, EC 4.2.1.113). Catalysed by o-succinylbenzoate synthase: menC (c2804).
5) 2-Succinylbenzoate => 2-Succinylbenzoyl-CoA. ATP + 2-Succinylbenzoate + CoA <=> AMP + Diphosphate + 2-Succinylbenzoyl-CoA (R04030, EC 6.2.1.26). Catalysed by o-succinylbenzoate---CoA ligase: menE (c2803).
6) 2-Succinylbenzoyl-CoA <=> 1,4-Dihydroxy-2-naphthoyl-CoA. 2-Succinylbenzoyl-CoA <=> 1,4-Dihydroxy-2-naphthoyl-CoA + H2O (R07263, EC 4.1.3.36). Catalysed by naphthoate synthase: menB (c2805).
7) 1,4-Dihydroxy-2-naphthoyl-CoA => 1,4-Dihydroxy-2-naphthoate. 1,4-Dihydroxy-2-naphthoyl-CoA + H2O <=> 1,4-Dihydroxy-2-naphthoate + CoA (R07262, EC 3.1.2.28). Catalysed by 1,4-dihydroxy-2-naphthoyl-CoA hydrolase: ydiI (c2081).
8) 1,4-Dihydroxy-2-naphthoate + all-trans-Polyprenyl diphosphate => Demethylmenaquinol. all-trans-Polyprenyl diphosphate + 1,4-Dihydroxy-2-naphthoate <=> Demethylmenaquinol + Diphosphate + CO2 (R10757, EC 2.5.1.74). Catalysed by 1,4-dihydroxy-2-naphthoate polyprenyltransferase: menA (c4883).
9) Demethylmenaquinol => Menaquinol. Demethylmenaquinol + S-Adenosyl-L-methionine <=> Menaquinol + S-Adenosyl-L-homocysteine (R09736, EC 2.1.1.163). Catalysed by demethylmenaquinone methyltransferase / 2-methoxy-6-polyprenyl-1,4-benzoquinol methylase: ubiE (c4782).

Ubiquinone biosynthesis, prokaryotes, chorismate (+ polyprenyl-PP) => ubiquinol (module M00117, complete in this genome):
1) Chorismate <=> 4-Hydroxybenzoate. 4-Hydroxybenzoate + Pyruvate <=> Chorismate (R01302, EC 4.1.3.40). Catalysed by chorismate lyase: ubiC (c5009).
2) 4-Hydroxybenzoate + all-trans-Polyprenyl diphosphate => 4-Hydroxy-3-polyprenylbenzoate. all-trans-Polyprenyl diphosphate + 4-Hydroxybenzoate <=> 4-Hydroxy-3-polyprenylbenzoate + Diphosphate (R05000, EC 2.5.1.39). Catalysed by 4-hydroxybenzoate polyprenyltransferase: ubiA (c5010).
3) 4-Hydroxy-3-polyprenylbenzoate => 2-Polyprenylphenol. 2-Polyprenylphenol + CO2 <=> 4-Hydroxy-3-polyprenylbenzoate (R04985, EC 4.1.1.98). Catalysed by 4-hydroxy-3-polyprenylbenzoate decarboxylase: yigC (c4790); flavin prenyltransferase: ubiX (c2855).
4) 2-Polyprenylphenol => 2-Polyprenyl-6-hydroxyphenol. 2-Polyprenylphenol + NADPH + H+ + Oxygen <=> 2-Polyprenyl-6-hydroxyphenol + NADP+ + H2O (R08768, EC 1.14.13.240). Catalysed by 2-polyprenylphenol 6-hydroxylase: visC (c3488).
5) 2-Polyprenyl-6-hydroxyphenol => 2-Polyprenyl-6-methoxyphenol. 2-Polyprenyl-6-hydroxyphenol + S-Adenosyl-L-methionine <=> 2-Polyprenyl-6-methoxyphenol + S-Adenosyl-L-homocysteine (R08769, EC 2.1.1.222). Catalysed by 2-polyprenyl-6-hydroxyphenyl methylase / 3-demethylubiquinone-9 3-methyltransferase: ubiG (c2774).
6) 2-Polyprenyl-6-methoxyphenol => 2-Methoxy-6-all-trans-polyprenyl-1,4-benzoquinol. 2-Polyprenyl-6-methoxyphenol + Oxygen <=> 2-Methoxy-6-all-trans-polyprenyl-1,4-benzoquinol + H2O (R12658, EC 1.14.13.-). Catalysed by 2-octaprenyl-6-methoxyphenol hydroxylase: ubiH (c3489).
7) 2-Methoxy-6-all-trans-polyprenyl-1,4-benzoquinol => 5-Methoxy-2-methyl-3-(all-trans-polyprenyl)benzene-1,4-diol. S-Adenosyl-L-methionine + 2-Methoxy-6-all-trans-polyprenyl-1,4-benzoquinol <=> S-Adenosyl-L-homocysteine + 5-Methoxy-2-methyl-3-(all-trans-polyprenyl)benzene-1,4-diol (R09737, EC 2.1.1.201). Catalysed by demethylmenaquinone methyltransferase / 2-methoxy-6-polyprenyl-1,4-benzoquinol methylase: ubiE.
8) 5-Methoxy-2-methyl-3-(all-trans-polyprenyl)benzene-1,4-diol => 3-Demethylubiquinol. 5-Methoxy-2-methyl-3-(all-trans-polyprenyl)benzene-1,4-diol + Reduced acceptor + Oxygen <=> 3-Demethylubiquinol + Acceptor + H2O (R12067, EC 1.14.99.60). Catalysed by 3-demethoxyubiquinol 3-hydroxylase: yleB (c0748).
9) 3-Demethylubiquinol => Ubiquinol. S-Adenosyl-L-methionine + 3-Demethylubiquinol <=> S-Adenosyl-L-homocysteine + Ubiquinol (R12657, EC 2.1.1.64). Catalysed by 2-polyprenyl-6-hydroxyphenyl methylase / 3-demethylubiquinone-9 3-methyltransferase: ubiG.

Ubiquinone biosynthesis, O2-independent, prokaryotes, chorismate (+ polyprenyl-PP) => ubiquinol (module M00989, complete in this genome):
1) Chorismate <=> 4-Hydroxybenzoate. Reaction R01302 (ubiC), as in step 1 of module M00117.
2) 4-Hydroxybenzoate + all-trans-Polyprenyl diphosphate => 4-Hydroxy-3-polyprenylbenzoate. Reaction R05000 (ubiA), as in step 2 of module M00117.
3) 4-Hydroxy-3-polyprenylbenzoate => 2-Polyprenylphenol. Reaction R04985 (yigC, ubiX), as in step 3 of module M00117.
4) 2-Polyprenylphenol => 2-Polyprenyl-6-hydroxyphenol. 2-Polyprenylphenol + Prephenate + Acceptor <=> 2-Polyprenyl-6-hydroxyphenol + Phenylpyruvate + CO2 + Reduced acceptor (R13439, EC 1.97.1.15). Catalysed by 2-(all-trans-polyprenyl)phenol 6-hydroxylase (prephenate) UbiU: yhbU (c3911); 2-(all-trans-polyprenyl)phenol 6-hydroxylase (prephenate) UbiV: yhbV (c3912).
5) 2-Polyprenyl-6-hydroxyphenol => 2-Polyprenyl-6-methoxyphenol. Reaction R08769 (ubiG), as in step 5 of module M00117.
6) 2-Polyprenyl-6-methoxyphenol => 2-Methoxy-6-all-trans-polyprenyl-1,4-benzoquinol. 2-Polyprenyl-6-methoxyphenol + Prephenate + Acceptor <=> 2-Methoxy-6-all-trans-polyprenyl-1,4-benzoquinol + Phenylpyruvate + CO2 + Reduced acceptor (R13440, EC 1.97.1.15). Catalysed by 2-(all-trans-polyprenyl)phenol 6-hydroxylase (prephenate) UbiU: yhbU; 2-(all-trans-polyprenyl)phenol 6-hydroxylase (prephenate) UbiV: yhbV.
7) 2-Methoxy-6-all-trans-polyprenyl-1,4-benzoquinol => 5-Methoxy-2-methyl-3-(all-trans-polyprenyl)benzene-1,4-diol. Reaction R09737 (ubiE), as in step 7 of module M00117.
8) 5-Methoxy-2-methyl-3-(all-trans-polyprenyl)benzene-1,4-diol => 3-Demethylubiquinol. 5-Methoxy-2-methyl-3-(all-trans-polyprenyl)benzene-1,4-diol + Prephenate + Acceptor <=> 3-Demethylubiquinol + Phenylpyruvate + CO2 + Reduced acceptor (R13441, EC 1.97.1.15). Catalysed by 2-(all-trans-polyprenyl)phenol 6-hydroxylase (prephenate) UbiU: yhbU; 2-(all-trans-polyprenyl)phenol 6-hydroxylase (prephenate) UbiV: yhbV.
9) 3-Demethylubiquinol => Ubiquinol. Reaction R12657 (ubiG), as in step 9 of module M00117.

Further reactions:
  Phylloquinone => Phylloquinol. Phylloquinone + NADH + H+ <=> Phylloquinol + NAD+ (R03816, EC 1.6.5.2). Catalysed by NAD(P)H dehydrogenase (quinone): wrbA (c1140), c3304; NAD(P)H dehydrogenase (quinone): ytfG (c5310).
  Links 2-Polyprenyl-3-methyl-6-methoxy-1,4-benzoquinone and 2-Polyprenyl-3-methyl-5-hydroxy-6-methoxy-1,4-benzoquinone. 2-Polyprenyl-3-methyl-6-methoxy-1,4-benzoquinone + Reduced acceptor + Oxygen <=> 2-Polyprenyl-3-methyl-5-hydroxy-6-methoxy-1,4-benzoquinone + Acceptor + H2O (R08775, EC 1.14.13.-). Catalysed by 3-demethoxyubiquinol 3-hydroxylase: yleB.
  Menaquinone => Menaquinol. Menaquinone + H+ + NADH <=> Menaquinol + NAD+ (R02964, EC 1.6.5.2). Catalysed by NAD(P)H dehydrogenase (quinone): wrbA, c3304; NAD(P)H dehydrogenase (quinone): ytfG.
  2-Polyprenyl-6-methoxyphenol + Oxygen <=> 2-Polyprenyl-6-methoxy-1,4-benzoquinone + H2O (R08773, EC 1.14.13.-). Catalysed by 2-octaprenyl-6-methoxyphenol hydroxylase: ubiH.
  2-Polyprenyl-6-methoxy-1,4-benzoquinone + S-Adenosyl-L-methionine <=> 2-Polyprenyl-3-methyl-6-methoxy-1,4-benzoquinone + S-Adenosyl-L-homocysteine (R08774). Catalysed by demethylmenaquinone methyltransferase / 2-methoxy-6-polyprenyl-1,4-benzoquinol methylase: ubiE.

Other genes on the map:
  yhbT (c3910): Hypothetical protein yhbT [K24843]

Modules complete in this genome:
  Menaquinone biosynthesis, chorismate (+ polyprenyl-PP) => menaquinol (M00116)
  Ubiquinone biosynthesis, prokaryotes, chorismate (+ polyprenyl-PP) => ubiquinol (M00117)
  Ubiquinone biosynthesis, O2-independent, prokaryotes, chorismate (+ polyprenyl-PP) => ubiquinol (M00989)
